Steroid biosynthesis in Lactiplantibacillus plantarum
Subsystem of Lactobacillus plantarum strain LP3 (Tjmoutinho/Lactobacillus), a genome-scale metabolic model of Lactiplantibacillus plantarum. It holds 4 reactions and 1 gene.
The model file names no subsystems; reactions are grouped by the subsystem or pathway that their identifiers have in BiGG, VMH, KEGG or MetaCyc, so a group may be only a fragment of its pathway.

1. rxn07312 (rxn07312_c), EC 2.1.1.41
   S-Adenosyl-L-methionine + Cycloartenol <-> S-Adenosyl-homocysteine + H+ + 24-Methylenecycloartanol  (cytosol)
   Genes: 1590_._548_._peg_._1611

2. S-Adenosyl-L-methionine:zymosterol C-methyltransferase (rxn03063_c), EC 2.1.1.41
   S-Adenosyl-L-methionine + Zymosterol <-> S-Adenosyl-homocysteine + H+ + Fecosterol  (cytosol)
   Genes: 1590_._548_._peg_._1611

3. (S)-2,3-Epoxysqualene mutase (cyclizing, lanosterol-forming) (rxn02290_c), EC 5.4.99.7
   Lanosterol -> Squalene 2,3-oxide  (cytosol)

4. squalene,NADPH:oxygen oxidoreductase (2,3-epoxidizing) (rxn02063_c), EC 1.14.13.132, 1.14.99.7
   H2O + NADP + Squalene 2,3-oxide -> NADPH + O2 + H+ + Supraene  (cytosol)